L-cysteine degradation II in an organism or community that the file does not name
Subsystem of GCA_000024265.1 (dienerlab/2026_strain_course), a genome-scale metabolic model of an organism or community that the file does not name. It holds 7 reactions and 2 genes.

1. L-cystathionine cysteine-lyase (deaminating; 2-oxobutanoate-forming) (rxn00742_c0), EC 4.4.1.1, 4.4.1.28
   H2O + Cystathionine => NH3 + 2-Oxobutyrate + L-Cysteine  (cytosol)
   Genes: CP001726_1_298 or CP001726_1_488

2. L-Cysteine hydrogen-sulfide-lyase (deaminating; pyruvate-forming) (rxn00566_c0), EC 4.4.1.1, 4.4.1.28
   H2O + L-Cysteine => H+ + Pyruvate + NH3 + H2S  (cytosol)
   Genes: CP001726_1_298 or CP001726_1_488
   KEGG R00782; MetaNetX MNXR96994

3. L-Cystine L-Cysteine-lyase (deaminating) (rxn01735_c0), EC 4.4.1.1, 4.4.1.28
   H2O + L-Cystine <=> Pyruvate + NH3 + Thiocysteine  (cytosol)
   Genes: CP001726_1_298 or CP001726_1_488
   KEGG R02408; MetaNetX MNXR96943

4. Selenomethionine methanethiol-lyase (deaminating) (rxn03263_c0), EC 4.4.1.1, 4.4.1.28
   H2O + Selenomethionine <=> NH3 + 2-Oxobutyrate + Methaneselenol  (cytosol)
   Genes: CP001726_1_298 or CP001726_1_488
   KEGG R04770; MetaNetX MNXR109104

5. Selenocystathionine Lysteine-lyase (deaminating) (rxn03374_c0), EC 4.4.1.1, 4.4.1.28
   H2O + Selenocystathionine <=> NH3 + 2-Oxobutyrate + Selenocysteine  (cytosol)
   Genes: CP001726_1_298 or CP001726_1_488
   KEGG R04930; MetaNetX MNXR104315

6. 2-Aminobut-2-enoate aminohydrolase (spontaneous) (rxn14167_c0), EC 4.4.1.1, 4.4.1.28
   H2O + 2-Aminobut-2-enoate => NH3 + 2-Oxobutyrate  (cytosol)
   Genes: CP001726_1_298 or CP001726_1_488
   KEGG R08637; MetaNetX MNXR112157

7. 2-iminopropanoate deaminase (rxn44493_c0), EC 3.5.99.10
   H2O + 2-iminiopropanoate => Pyruvate + NH3  (cytosol)

Genes: CP001726_1_298, CP001726_1_488